AGORA2 Yersinia pseudotuberculosis B 7194: Benzoate degradation
Organism: Yersinia pseudotuberculosis B 7194
3 reactions and 3 genes.

- 2-Hydroxymuconate ⇌ 4-Oxalocrotonate in the cytosol. 4-oxalocrotonate tautomerase (EC 5.3.2.6), encoded by QZ34_RS00390.
- Benzoylformate + H+ ⇌ Benzaldehyde + CO2 in the cytosol. benzoylformate carboxy-lyase, encoded by QZ34_RS06805.
- 2-Carboxy-2,5-dihydro-5-oxofuran-2-acetate + H+ → 5-Oxo-4,5-dihydrofuran-2-acetate + CO2 in the cytosol. 4-carboxymuconolactone decarboxylase (EC 4.1.1.44), encoded by QZ34_RS17330.